Lipopolysaccharide biosynthesis - Diaphorobacter sp. MNS-0
KEGG pathway dim00540
Organism: Diaphorobacter sp. MNS-0 (Prokaryotes > Bacteria > Betaproteobacteria > Diaphorobacter)
Derived from the reference map by orthology, which does not show that the pathway is active here.
Only part of this genome's gene assignments is listed here.
Class: Metabolism > Glycan biosynthesis and metabolism

[KDO2-lipid A biosynthesis, Raetz pathway, LpxL-LpxM type (module M00060, partly present)]
Step 1: UDP-N-acetyl-alpha-D-glucosamine => UDP-3-O-(3-hydroxytetradecanoyl)-N-acetylglucosamine. (3R)-3-Hydroxytetradecanoyl-[acyl-carrier protein] + UDP-N-acetyl-alpha-D-glucosamine <=> Acyl-carrier protein + UDP-3-O-(3-hydroxytetradecanoyl)-N-acetylglucosamine (R04567, EC 2.3.1.129). Catalysed by UDP-N-acetylglucosamine acyltransferase: lpxA (K2L43_07460).
Step 2: UDP-3-O-(3-hydroxytetradecanoyl)-N-acetylglucosamine => UDP-3-O-(3-hydroxytetradecanoyl)-D-glucosamine. UDP-3-O-(3-hydroxytetradecanoyl)-N-acetylglucosamine + H2O <=> UDP-3-O-(3-hydroxytetradecanoyl)-D-glucosamine + Acetate (R04587, EC 3.5.1.108). Catalysed by UDP-3-O-[3-hydroxymyristoyl] N-acetylglucosamine deacetylase: lpxC (K2L43_15995).
Step 3: UDP-3-O-(3-hydroxytetradecanoyl)-D-glucosamine => UDP-2,3-bis(3-hydroxytetradecanoyl)glucosamine. UDP-3-O-(3-hydroxytetradecanoyl)-D-glucosamine + (3R)-3-Hydroxytetradecanoyl-[acyl-carrier protein] <=> UDP-2,3-bis(3-hydroxytetradecanoyl)glucosamine + Acyl-carrier protein (R04550, EC 2.3.1.191). Catalysed by UDP-3-O-[3-hydroxymyristoyl] glucosamine N-acyltransferase: lpxD (K2L43_07450).
Step 4: UDP-2,3-bis(3-hydroxytetradecanoyl)glucosamine => Lipid X. Reaction R04549.
Step 5: UDP-2,3-bis(3-hydroxytetradecanoyl)glucosamine + Lipid X => Lipid A disaccharide. UDP-2,3-bis(3-hydroxytetradecanoyl)glucosamine + Lipid X <=> UDP + Lipid A disaccharide (R04606, EC 2.4.1.182). Catalysed by lipid-A-disaccharide synthase: lpxB (K2L43_07465).
Step 6: Lipid A disaccharide => 2,3,2'3'-Tetrakis(3-hydroxytetradecanoyl)-D-glucosaminyl-1,6-beta-D-glucosamine 1,4'-bisphosphate. ATP + Lipid A disaccharide <=> ADP + 2,3,2'3'-Tetrakis(3-hydroxytetradecanoyl)-D-glucosaminyl-1,6-beta-D-glucosamine 1,4'-bisphosphate (R04657, EC 2.7.1.130). Catalysed by tetraacyldisaccharide 4'-kinase: lpxK (K2L43_08660).
Step 7: 2,3,2'3'-Tetrakis(3-hydroxytetradecanoyl)-D-glucosaminyl-1,6-beta-D-glucosamine 1,4'-bisphosphate => 3-Deoxy-D-manno-octulosonyl-lipid IV(A). Reaction R04658.
Step 8: 3-Deoxy-D-manno-octulosonyl-lipid IV(A) => KDO2-lipid IVA. Reaction R05074.
Step 9: KDO2-lipid IVA => Lauroyl-KDO2-lipid IV(A). Dodecanoyl-[acyl-carrier protein] + KDO2-lipid IVA <=> Lauroyl-KDO2-lipid IV(A) + Acyl-carrier protein (R05146, EC 2.3.1.241). Catalysed by Kdo2-lipid IVA lauroyltransferase/acyltransferase: K2L43_03740.
Step 10: Lauroyl-KDO2-lipid IV(A) => KDO2-lipid A. Reaction R05075.

[Further reactions]
- Octadecanoyl-[acyl-carrier protein] + H. pylori KDO2-lipid IVA <=> Stearoyl-KDO2-lipid IVA + Acyl-carrier protein (R12193, EC 2.3.1.-). Catalysed by Kdo2-lipid IVA lauroyltransferase/acyltransferase: K2L43_03740.
